Ubiquinone and other terpenoid-quinone biosynthesis in Campylobacter fetus subsp. fetus 82-40
Subsystem of 360106.6 (emmamglass/PATHGENN), a genome-scale metabolic model of Campylobacter fetus subsp. fetus 82-40. It holds 16 reactions and 26 genes.
The model file names no subsystems; reactions are grouped by the subsystem or pathway that their identifiers have in BiGG, VMH, KEGG or MetaCyc, so a group may be only a fragment of its pathway.
Gene identifiers with a prefix, such as cff:CFF8240_1609, appear to be sequence matches in KEGG and can belong to other species.

- 2-Octaprenyl-3-methyl-5-hydroxy-6-methoxy-1,4-benzoquinone + S-Adenosyl-L-methionine ⇌ Ubiquinone-8 + S-Adenosyl-homocysteine + 3 H+ in the cytosol. R05614 (EC 2.1.1.64), encoded by cff:CFF8240_1609 or mib:UY43_C0001G0589 or cvo:CVOL_0041 or dsh:Dshi_3400 or egm:AYC65_00615 or ant:Arnit_2548 or lpf:lpl1658 or blau:DQQ01_10870 or camz:CVIC12175_0625.
- 2-Octaprenyl-6-hydroxyphenol + S-Adenosyl-L-methionine ⇌ 2-Octaprenyl-6-methoxyphenol + S-Adenosyl-homocysteine + H+ in the cytosol. S-Adenosyl-L-Methionine:3-(All-Trans-Octaprenyl)Benzene-1,2-Diol 2-O-Methyltransferase (EC 2.1.1.222), encoded by cff:CFF8240_1609 or mib:UY43_C0001G0589 or cvo:CVOL_0041 or dsh:Dshi_3400 or egm:AYC65_00615 or ant:Arnit_2548 or lpf:lpl1658 or blau:DQQ01_10870 or camz:CVIC12175_0625.
- 3-Polyprenylcatechol + S-Adenosyl-L-methionine ⇌ 2-Polyprenyl-6-methoxyphenol + S-Adenosyl-homocysteine + H+ in the cytosol. S-Adenosyl-L-Methionine:3-Polyprenylcatechol 1-O-Methyltransferase; (EC 2.1.1.-, 2.1.1.222), encoded by cff:CFF8240_1609 or mib:UY43_C0001G0589 or cvo:CVOL_0041 or dsh:Dshi_3400 or egm:AYC65_00615 or ant:Arnit_2548 or lpf:lpl1658 or blau:DQQ01_10870 or camz:CVIC12175_0625.
- 2-Polyprenyl-3-methyl-5-hydroxy-6-methoxy-1,4-benzoquinone + S-Adenosyl-L-methionine ⇌ Q + S-Adenosyl-homocysteine in the cytosol. R08781 (EC 2.1.1.114, 2.1.1.64), encoded by cff:CFF8240_1609 or mib:UY43_C0001G0589 or cvo:CVOL_0041 or dsh:Dshi_3400 or egm:AYC65_00615 or ant:Arnit_2548 or lpf:lpl1658 or blau:DQQ01_10870 or camz:CVIC12175_0625.
- 2-Polyprenyl-6-methoxy-1,4-benzoquinone + S-Adenosyl-L-methionine ⇌ 2-Polyprenyl-3-methyl-6-methoxy-1,4-benzoquinone + S-Adenosyl-homocysteine + H+ in the cytosol. R08774 (EC 2.1.1.201), encoded by crs:FQB35_03005 or cff:CFF8240_0256 or anm:GFC28_1688 or chw:A2J15_007140 or rdn:HMPREF0733_10407 or nwa:Nwat_0856 or cia:BEN51_02290 or fsi:Flexsi_2324.
- 2dmmq7 + S-Adenosyl-L-methionine ⇌ mql7 + S-Adenosyl-homocysteine + H+ in the cytosol. S-Adenosyl-L-Methione:Demethylmenaquinone Methyltransferase (EC 2.1.1.163), encoded by crs:FQB35_03005 or cff:CFF8240_0256 or anm:GFC28_1688 or chw:A2J15_007140 or rdn:HMPREF0733_10407 or nwa:Nwat_0856 or cia:BEN51_02290 or fsi:Flexsi_2324.
- Demethylmenaquinol + S-Adenosyl-L-methionine ⇌ Menaquinol + S-Adenosyl-homocysteine + H+ in the cytosol. S-adenosyl-L-methione:demethylmenaquinol methyltransferase (EC 2.1.1.163), encoded by crs:FQB35_03005 or cff:CFF8240_0256 or anm:GFC28_1688 or chw:A2J15_007140 or rdn:HMPREF0733_10407 or nwa:Nwat_0856 or cia:BEN51_02290 or fsi:Flexsi_2324.
- NADH + H+ + mql7 ⇌ NAD + Menaquinol in the cytosol. Nadh:Menaquinone Oxidoreductase (EC 1.6.5.2), encoded by nfl:COO91_09406 or bcz:BCE33L3128.
- 4-Hydroxybenzoate + Farnesylfarnesylgeraniol → 3-Octaprenyl-4-hydroxybenzoate + PPi + H+ in the cytosol. All-Trans-Octaprenyl-Diphosphate:4-Hydroxybenzoate 3-Octaprenyltransferase (EC 2.5.1.-, 2.5.1.39), encoded by cff:CFF8240_0218.
- Polyprenyl diphosphate + 4-Hydroxybenzoate ⇌ 4-Hydroxy-3-polyprenylbenzoate + PPi + H+ in the cytosol. Polyisopentenylpyrolinate:4-hydroxybenzoate nonaprenyltransferase (EC 2.5.1.-, 2.5.1.39), encoded by cff:CFF8240_0218.
- 2-Polyprenylphenol + CO2 ⇌ H+ + 4-Hydroxy-3-polyprenylbenzoate in the cytosol. 4-hydroxy-3-polyprenylbenzoate carboxy-lyase (EC 4.1.1.-), encoded by cff:CFF8240_0591 or cff:CFF8240_1662.
- Dehypoxanthine futalosine → Cyclic de-hypoxanthine futalosine + 2 H+ in the cytosol. R08588 (EC 1.21.-.-), encoded by cff:CFF8240_0801 or aar:Acear_0509.
- 2-Octaprenyl-6-methoxy-1,4-benzoquinone + S-Adenosyl-L-methionine → 2-Octaprenyl-3-methyl-6-methoxy-1,4-benzoquinone + S-Adenosyl-homocysteine + H+ in the cytosol. rxn03397_c (EC 2.1.1.201), encoded by crs:FQB35_03005 or cff:CFF8240_0256 or anm:GFC28_1688 or chw:A2J15_007140 or rdn:HMPREF0733_10407 or nwa:Nwat_0856 or cia:BEN51_02290 or fsi:Flexsi_2324.
- Demethylphylloquinone + S-Adenosyl-L-methionine → Vitamin K1 + S-Adenosyl-homocysteine + H+ in the cytosol. rxn04674 (EC 2.1.1.163), encoded by crs:FQB35_03005 or cff:CFF8240_0256 or anm:GFC28_1688 or chw:A2J15_007140 or rdn:HMPREF0733_10407 or nwa:Nwat_0856 or cia:BEN51_02290 or fsi:Flexsi_2324.
- Vitamin K1 + AH2 ⇌ Phytonadiol + A in the cytosol. Nadh:Phylloquinone Oxidoreductase (EC 1.6.5.2), encoded by nfl:COO91_09406 or bcz:BCE33L3128.
- 2-Oxoglutarate + L-Tyrosine ⇌ L-Glutamate + p-hydroxyphenylpyruvate in the cytosol. Tyrosine Transaminase (EC 2.6.1.1, 2.6.1.5, 2.6.1.57), encoded by cff:CFF8240_0897 or cff:CFF8240_0268.